Thiamine metabolism in Corynebacterium jeikeium
Subsystem of 38289.55 (emmamglass/PATHGENN), a genome-scale metabolic model of Corynebacterium jeikeium. It holds 9 reactions and 8 genes.
The model file names no subsystems; reactions are grouped by the subsystem or pathway that their identifiers have in BiGG, VMH, KEGG or MetaCyc, so a group may be only a fragment of its pathway.
The model names genes by KEGG entries, such as coa:DR71_100. These are probably homologs, not this organism's own genes.

- Toxopyrimidine + ATP <-> ADP + H+ + 4-Amino-5-phosphomethyl-2-methylpyrimidine in the cytosol. Hydroxymethylpyrimidine Kinase (Phosphorylating) (EC 2.7.1.49), encoded by coa:DR71_100.
- 4-Amino-5-phosphomethyl-2-methylpyrimidine + ATP <-> 4-Amino-2-methyl-5-diphosphomethylpyrimidine + ADP in the cytosol. Hydroxymethylpyrimidine Phosphokinase (EC 2.7.4.7), encoded by coa:DR71_100.
- 4-Methyl-5--2-phosphoethyl-thiazole + H+ + 4-Amino-2-methyl-5-diphosphomethylpyrimidine <-> PPi + Thiamine phosphate in the cytosol. Tmp-Ppase (EC 2.5.1.3), encoded by coa:DR71_736.
- Thiamine phosphate + H2O -> Thiamin + Phosphate + H+ in the cytosol. Rxnqt-4191.D (EC 3.1.3.-, 3.1.3.100, 3.1.3.2), encoded by coa:DR71_1611 or psuu:Psuf_007680.
- ATP + Thiamin <-> AMP + TPP + H+ in the cytosol. Thiamine Pyrophosphokinase (EC 2.7.6.2), encoded by cno:NT01CX_2236.
- TPP + H2O <-> Phosphate + H+ + Thiamine phosphate in the cytosol. Thiamin Diphosphate Phosphohydrolase (EC 3.6.1.15), encoded by coa:DR71_1611 or psuu:Psuf_007680.
- ATP + Thiamine phosphate -> ADP + TPP in the cytosol. ATP:thiamin-phosphate phosphotransferase (EC 2.7.4.16), encoded by coa:DR71_1964 or pchi:PC41400_04875.
- Glycine -> Iminoglycine + 2 H+ in the cytosol. glycine oxidase (EC 1.4.3.19), encoded by coa:DR71_735.
- Pyruvate + H+ + Glyceraldehyde3-phosphate -> 1-deoxy-D-xylulose5-phosphate + CO2 in the cytosol. 1-Deoxy-D-xylulose-5-phosphate pyruvate-lyase (carboxylating) (EC 2.2.1.7), no gene assigned.